Path2Models BMID000000141643: Steroid hormone biosynthesis
Organism: Mycobacterium bovis (strain BCG / Tokyo 172 / ATCC 35737 / TMC 1019)
4 reactions and 2 genes.
The model assigns no subsystems; reactions are grouped by the KEGG pathway of their KEGG reaction, so a group may be only a fragment of its pathway. Arrows are two-way because the pipeline did not curate directions.

reaction | equation | compartment | EC | gene rule | PMID
MNXR3039_i: 17alpha-Hydroxypregnenolone:NAD+ 3-oxidoreductase | H(+) + NADH(2-) + 17alpha-hydroxyprogesterone <=> 17alpha-hydroxypregnenolone + NAD(+) | intracellular | 1.1.1.145, 5.3.3.1 | JTY_0782 | -
MNXR3038_i: 3beta-Hydroxyandrost-5-en-17-one:NAD+ 3-oxidoreductase/delta5-delta-4 isomerase | H(+) + NADH(2-) + androstenedione <=> dehydroepiandrosterone + NAD(+) | intracellular | 1.1.1.145, 5.3.3.1 | JTY_0782 | -
MNXR3037_i: Pregnenolone:NAD+ 3-oxidoreductase | H(+) + NADH(2-) + progesterone <=> pregnenolone + NAD(+) | intracellular | 1.1.1.145, 1.1.1.51, 5.3.3.1 | JTY_0782 | -
MNXR5923_i: Pregnanediol:NAD+ oxidoreductase | H(+) + NADH(2-) + 3beta-hydroxy-5beta-pregnan-20-one <=> Pregnanediol + NAD(+) | intracellular | 1.1.1.53 | JTY_2014 | -

Genes: JTY_0782, JTY_2014